Model Exported from COBRA Toolbox (emilpaulitz/PCM): Butanoate metabolism
Organism: an organism or community that the file does not name
10 reactions and 27 genes.

reaction | equation | compartment | EC | gene rule | PMID
pyruvate:pyruvate acetaldehydetransferase (decarboxylating); | 2 Pyruvate + H+, proton → CO2, carbon dioxide + 2-Acetolactate | chloroplast | 2.2.1.6 | HHK36_007581 or HHK36_015839 or lcl_JABCRI010000004.1_prot_KAF8408429.1_1642 or lcl_JABCRI010000010.1_prot_KAF8399967.1_1336 | -
succinate:quinone oxidoreductase | Quinone + Succinate → 2 H+, proton + Fumarate + Hydroquinone | chloroplast | 1.3.5.1 | lcl_JABCRI010000010.1_prot_KAF8399838.1_1207 or lcl_JABCRI010000010.1_prot_KAF8399863.1_1232 | -
rxn02527 | NADH + H+, proton + Butanal → NAD+ + 1-Butanol | chloroplast | 1.1.1.- | lcl_JABCRI010000002.1_prot_KAF8411044.1_1215 | -
rxn02528 | NADPH + H+, proton + Butanal → NADP+ + 1-Butanol | chloroplast | 1.1.1.- | lcl_JABCRI010000002.1_prot_KAF8411044.1_1215 | -
acetyl-CoA:acetyl-CoA C-acetyltransferase | 2 [FA0705] CoA 2:0 [Acetyl coenzyme A] + 4 H+, proton ⇌ CoA + Acetoacetyl-CoA | chloroplast | 2.3.1.16, 2.3.1.9 | lcl_JABCRI010000017.1_prot_KAF8391683.1_876 | -
acetyl-CoA:acetoacetyl-CoA C-acetyltransferase (thioester-hydrolysing, carboxymethyl-forming) | H2O, water + [FA0705] CoA 2:0 [Acetyl coenzyme A] + Acetoacetyl-CoA → CoA + (S)-3-Hydroxy-3-methylglutaryl-CoA | chloroplast | 2.3.3.10 | Potri.003G120300 or Potri.001G111700 or Potri.003G120400 | -
(S)-3-hydroxy-3-methylglutaryl-CoA acetoacetate-lyase (acetyl-CoA-forming) | (S)-3-Hydroxy-3-methylglutaryl-CoA → [FA0705] CoA 2:0 [Acetyl coenzyme A] + 4 H+, proton + Acetoacetate | chloroplast | 4.1.3.4 | Potri.001G274100 or Potri.009G068600 or Potri.006G036800 or Potri.016G035100 | -
4-aminobutanoate:2-oxoglutarate aminotransferase | alpha-Ketoglutarate, 2-Oxoglutarate + H+, proton + 4-Aminobutanoate ⇌ Glutamate + Succinate semialdehyde | chloroplast | 2.6.1.19 | Potri.016G018500 or Potri.006G020900 | -
L-glutamate 1-carboxy-lyase (4-aminobutanoate-forming) | Glutamate + H+, proton → CO2, carbon dioxide + 4-Aminobutanoate | chloroplast | 4.1.1.15 | Potri.T059300 or Potri.010G100500 or Potri.T059200 or Potri.008G141100 or Potri.004G075300 or Potri.004G075200 or Potri.012G039000 | -
succinate-semialdehyde:NAD+ oxidoreductase | H2O, water + NAD+ + Succinate semialdehyde → NADH + H+, proton + Succinate | chloroplast | 1.2.1.16, 1.2.1.24 | Potri.016G102000 or Potri.010G174000 or Potri.008G081900 | -